Path2Models BMID000000142513: Tyrosine metabolism
Organism: Acinetobacter baumannii MDR-TJ
12 reactions and 14 genes.
The model assigns no subsystems; reactions are grouped by the KEGG pathway of their KEGG reaction, so a group may be only a fragment of its pathway. Arrows are two-way because the pipeline did not curate directions.

1. 4-Hydroxyphenylpyruvate:oxygen oxidoreductase (hydroxylating,decarboxylating), EC 1.13.11.27
   CO(2) + homogentisate <-> 3-(4-hydroxyphenyl)pyruvate + dioxygen  (intracellular)
   Genes: ABTJ_00066

2. L-tyrosine:2-oxoglutarate aminotransferase, EC 2.6.1.1, 2.6.1.5, 2.6.1.57, 2.6.1.9
   2-oxoglutarate + L-tyrosine zwitterion <-> 3-(4-hydroxyphenyl)pyruvate + L-glutamate  (intracellular)
   Genes: ABTJ_00929 or ABTJ_03145 or ABTJ_03738

3. L-Tyrosine:oxygen oxidoreductase (deaminating), EC 1.4.3.2
   H(+) + H2O + dioxygen + L-tyrosine zwitterion <-> H(+) + NH4(+) + 3-(4-hydroxyphenyl)pyruvate + hydrogen peroxide  (intracellular)
   Genes: ABTJ_00929 or ABTJ_03145 or ABTJ_03738

4. L-tyrosine:pyruvate aminotransferase, EC 2.6.1.58
   pyruvate + L-tyrosine zwitterion <-> 3-(4-hydroxyphenyl)pyruvate + L-alanine zwitterion  (intracellular)
   Genes: ABTJ_00929 or ABTJ_03145 or ABTJ_03738

5. Tyramine:oxygen oxidoreductase(deaminating)(flavin-containing), EC 1.4.3.21, 1.4.3.22, 1.4.3.4, 1.4.3.6, 1.4.9.2
   H2O + dioxygen + tyramine <-> NH4(+) + hydrogen peroxide + (4-hydroxyphenyl)acetaldehyde  (intracellular)
   Genes: ABTJ_01742

6. 4-(2-Aminoethyl)-1,2-benzenediol:oxygen oxidoreductase(deaminating)(flavin-containing), EC 1.4.3.21, 1.4.3.4, 1.4.3.6, 1.4.9.2
   H2O + dopamine + dioxygen <-> 3,4-dihydroxyphenylacetaldehyde + NH4(+) + hydrogen peroxide  (intracellular)
   Genes: ABTJ_01742

7. Succinate-semialdehyde:NADP+ oxidoreductase, EC 1.2.1.16, 1.2.1.79
   2 H(+) + succinate(2-) + NADPH <-> 4-oxobutanoate + H2O + NADP(+)  (intracellular)
   Genes: ABTJ_00207 or ABTJ_02341 or ABTJ_02958

8. Succinate-semialdehyde:NAD+ oxidoreductase, EC 1.2.1.16, 1.2.1.24
   2 H(+) + NADH(2-) + succinate(2-) <-> 4-oxobutanoate + H2O + NAD(+)  (intracellular)
   Genes: ABTJ_00207 or ABTJ_02341 or ABTJ_02958

9. 3,4-dihydroxyphenylethyleneglycol:NAD+ oxidoreductase, EC 1.1.1.1
   3,4-dihydroxyphenylethyleneglycol + NAD(+) <-> H(+) + NADH(2-) + 3,4-dihydroxymandelaldehyde  (intracellular)
   Genes: ABTJ_00741 or ABTJ_01445 or ABTJ_01898

10. 4-Maleylacetoacetate cis-trans-isomerase, EC 5.2.1.2
   4-maleylacetoacetate <-> 4-fumarylacetoacetate(2-)  (intracellular)
   Genes: ABTJ_00069

11. 4-fumarylacetoacetate fumarylhydrolase, EC 3.7.1.2
   H2O + 4-fumarylacetoacetate(2-) <-> H(+) + acetoacetate + fumarate(2-)  (intracellular)
   Genes: ABTJ_00070

12. 5-Carboxymethyl-2-hydroxymuconate delta2,delta4-2-oxo,delta3-isomerase, EC 5.3.3.10
   (3E)-5-oxopent-3-ene-1,2,5-tricarboxylate <-> 5-Carboxy-2-oxohept-3-enedioate  (intracellular)
   Genes: ABTJ_01447